Lysine biosynthesis in Sinorhizobium meliloti (strain AK83)
Subsystem of Path2Models BMID000000140734, a genome-scale metabolic model of Sinorhizobium meliloti (strain AK83). It holds 18 reactions and 52 genes.
The model assigns no subsystems; reactions are grouped by the KEGG pathway of their KEGG reaction, so a group may be only a fragment of its pathway. Arrows are two-way because the pipeline did not curate directions.

1. ATP:L-aspartate 4-phosphotransferase (MNXR861_i), EC 2.7.2.4
   ATP + L-aspartate(1-) <=> 4-phosphonato-L-aspartic acid(2-) + ADP  (intracellular)
   Genes: Sinme_2668 or Sinme_6488 or MetaCyc_GJDT_6793_MONOMER or MetaCyc_GJDT_6551_MONOMER or MetaCyc_GJDT_2710_MONOMER

2. L-Aspartate-4-semialdehyde:NADP+ oxidoreductase (phosphorylating) (MNXR832_i), EC 1.2.1.11
   H(+) + 4-phosphonato-L-aspartic acid(2-) + NADPH <=> L-aspartate 4-semialdehyde + NADP(+) + phosphate  (intracellular)
   Genes: Sinme_3307 or Sinme_6420 or Sinme_6489 or Sinme_6729 or MetaCyc_GJDT_6792_MONOMER or MetaCyc_GJDT_6483_MONOMER or MetaCyc_GJDT_6552_MONOMER or MetaCyc_GJDT_3362_MONOMER

3. L-Homoserine:NAD+ oxidoreductase (MNXR3044_i), EC 1.1.1.3
   H(+) + NADH(2-) + L-aspartate 4-semialdehyde <=> L-homoserine zwitterion + NAD(+)  (intracellular)
   Genes: Sinme_1626

4. L-homoserine:NADP+ oxidoreductase (MNXR3045_i), EC 1.1.1.3
   H(+) + L-aspartate 4-semialdehyde + NADPH <=> L-homoserine zwitterion + NADP(+)  (intracellular)
   Genes: Sinme_1626 or MetaCyc_GJDT_1659_MONOMER

5. 2,3,4,5-Tetrahydrodipicolinate:NADP+ oxidoreductase (MNXR1556_i), EC 1.3.1.26
   H(+) + NADPH + (S)-2,3-dihydrodipicolinate <=> (S)-2,3,4,5-tetrahydrodipicolinate(2-) + NADP(+)  (intracellular)
   Genes: Sinme_3491

6. 2,3,4,5-Tetrahydrodipicolinate:NAD+ oxidoreductase (MNXR15595_i), EC 1.3.1.26
   H(+) + NADH(2-) + (S)-2,3-dihydrodipicolinate <=> (S)-2,3,4,5-tetrahydrodipicolinate(2-) + NAD(+)  (intracellular)
   Genes: Sinme_3491

7. Succinyl-CoA:2,3,4,5-tetrahydropyridine-2,6-dicarboxylate N-succinyltransferase (MNXR5036_i), EC 2.3.1.117
   H2O + (S)-2,3,4,5-tetrahydrodipicolinate(2-) + succinyl-CoA(5-) <=> CoA + L-2-succinylamino-6-oxoheptanedioate(3-)  (intracellular)
   Genes: Sinme_0065

8. N-Succinyl-L-2,6-diaminoheptanedioate:2-oxoglutarate amino-transferase (MNXR32377_i), EC 2.6.1.17
   L-2-succinylamino-6-oxoheptanedioate(3-) + L-glutamate <=> N-(3-carboxylatopropionyl)-LL-2,6-diaminopimelate(2-) + 2-oxoglutarate  (intracellular)
   Genes: Sinme_0161 or MetaCyc_GJDT_163_MONOMER

9. LL-2,6-diaminoheptanedioate:2-oxoglutarate aminotransferase (MNXR33992_i), EC 2.6.1.83
   H(+) + H2O + (S)-2,3,4,5-tetrahydrodipicolinate(2-) + L-glutamate <=> 2-oxoglutarate + (2S,6S)-2,6-diaminopimelic acid dizwitterion  (intracellular)
   Genes: MetaCyc_GJDT_1660_MONOMER

10. N-Succinyl-LL-2,6-diaminoheptanedioate amidohydrolase (MNXR4792_i), EC 3.5.1.18
   succinate(2-) + (2S,6S)-2,6-diaminopimelic acid dizwitterion <=> N-(3-carboxylatopropionyl)-LL-2,6-diaminopimelate(2-) + H2O  (intracellular)
   Genes: Sinme_0056 or Sinme_6704 or MetaCyc_GJDT_56_MONOMER or MetaCyc_GJDT_6767_MONOMER

11. LL-2,6-Diaminoheptanedioate 2-epimerase (MNXR1432_i), EC 5.1.1.7
   (2S,6S)-2,6-diaminopimelic acid dizwitterion <=> meso-2,6-diaminopimelic acid dizwitterion  (intracellular)
   Genes: Sinme_3236 or Sinme_6638 or MetaCyc_GJDT_6701_MONOMER or MetaCyc_GJDT_3291_MONOMER

12. meso-2,6-diaminoheptanedioate carboxy-lyase (L-lysine-forming) (MNXR1430_i), EC 4.1.1.20
   H(+) + meso-2,6-diaminopimelic acid dizwitterion <=> CO(2) + L-lysinium(1+)  (intracellular)
   Genes: Sinme_2704 or Sinme_5187 or Sinme_6863 or MetaCyc_GJDT_6700_MONOMER or MetaCyc_GJDT_5252_MONOMER or MetaCyc_GJDT_2747_MONOMER

13. UDP-N-acetylmuramoyl-L-alanyl-D-glutamate:(L)-meso-2,6-diaminoheptanedioate gamma-ligase (ADP-forming) (MNXR5186_i), EC 6.3.2.13
   H(+) + UDP-N-acetylmuramoyl-L-alanyl-D-gamma-glutamyl-meso-2,6-diaminoheptanedioate(4-) + ADP + phosphate <=> ATP + meso-2,6-diaminopimelic acid dizwitterion + UDP-N-acetylmuramoyl-L-alanyl-D-glutamate(4-)  (intracellular)
   Genes: Sinme_2161 or MetaCyc_GJDT_2196_MONOMER

14. N6-Acetyl-LL-2,6-diaminoheptanedioate amidohydrolase (MNXR6536_i), EC 3.5.1.47
   acetate + (2S,6S)-2,6-diaminopimelic acid dizwitterion <=> N-acetyl-LL-2,6-diaminopimelate(1-) + H2O  (intracellular)
   Genes: MetaCyc_GJDT_206_MONOMER or MetaCyc_GJDT_2788_MONOMER

15. R04336 (MNXR15641_i), EC 3.5.99.-
   H(+) + H2O + (S)-2,3,4,5-tetrahydrodipicolinate(2-) <=> (S)-2-amino-6-oxopimelate  (intracellular)

16. L-aspartate-4-semialdehyde hydro-lyase [adding pyruvate and cyclizing; (2S,4S)-4-hydroxy-2,3,4,5-tetrahydrodipicolinate-forming] (MNXR61396_i), EC 4.3.3.-, 4.3.3.7
   pyruvate + L-aspartate 4-semialdehyde <=> H(+) + H2O + (4S)-4-hydroxy-2,3,4,5-tetrahydro-(2S)-dipicolinate  (intracellular)
   Genes: Sinme_0853 or Sinme_3914 or Sinme_4027 or Sinme_4397 or Sinme_6499 or MetaCyc_GJDT_6562_MONOMER or MetaCyc_GJDT_3939_MONOMER or MetaCyc_GJDT_3979_MONOMER or MetaCyc_GJDT_4092_MONOMER or MetaCyc_GJDT_4462_MONOMER or MetaCyc_GJDT_863_MONOMER

17. UDP-N-acetylmuramoyl-L-alanyl-D-glutamyl-meso-2,6-diaminoheptanedioate:D-alanyl-D-alanine ligase(ADP-forming) (MNXR5251_i), EC 6.3.2.10, 6.3.2.15
   H(+) + UDP-N-acetylmuramoyl-L-alanyl-D-glutamyl-6-carboxy-L-lysyl-D-alanyl-D-alanine + ADP + phosphate <=> UDP-N-acetylmuramoyl-L-alanyl-D-gamma-glutamyl-meso-2,6-diaminoheptanedioate(4-) + ATP + D-alanyl-D-alanine  (intracellular)
   Genes: Sinme_2160 or MetaCyc_GJDT_2195_MONOMER

18. 2-Hydroxybutane-1,2,4-tricarboxylate hydro-lyase (MNXR3441_i), EC 4.2.1.114, 4.2.1.36, 4.2.1.79
   H2O + but-1-ene-1,2,4-tricarboxylate <=> (2R)-homocitrate  (intracellular)
   Genes: Sinme_3226

Genes: Sinme_2668, Sinme_6488, MetaCyc_GJDT_6793_MONOMER, MetaCyc_GJDT_6551_MONOMER, MetaCyc_GJDT_2710_MONOMER, Sinme_3307, Sinme_6420, Sinme_6489, Sinme_6729, MetaCyc_GJDT_6792_MONOMER, MetaCyc_GJDT_6483_MONOMER, MetaCyc_GJDT_6552_MONOMER, MetaCyc_GJDT_3362_MONOMER, Sinme_1626, MetaCyc_GJDT_1659_MONOMER, Sinme_2160, MetaCyc_GJDT_2195_MONOMER, Sinme_0853, Sinme_3914, Sinme_4027, Sinme_4397, Sinme_6499, MetaCyc_GJDT_6562_MONOMER, MetaCyc_GJDT_3939_MONOMER, MetaCyc_GJDT_3979_MONOMER, MetaCyc_GJDT_4092_MONOMER, MetaCyc_GJDT_4462_MONOMER, MetaCyc_GJDT_863_MONOMER, Sinme_3491, Sinme_0065, Sinme_0161, MetaCyc_GJDT_163_MONOMER, Sinme_0056, Sinme_6704, MetaCyc_GJDT_56_MONOMER, MetaCyc_GJDT_6767_MONOMER, Sinme_3236, Sinme_6638, MetaCyc_GJDT_6701_MONOMER, MetaCyc_GJDT_3291_MONOMER, Sinme_2704, Sinme_5187, Sinme_6863, MetaCyc_GJDT_6700_MONOMER, MetaCyc_GJDT_5252_MONOMER, MetaCyc_GJDT_2747_MONOMER, Sinme_2161, MetaCyc_GJDT_2196_MONOMER, Sinme_3226, MetaCyc_GJDT_206_MONOMER, MetaCyc_GJDT_2788_MONOMER, MetaCyc_GJDT_1660_MONOMER